851.301 (emmamglass/Bacterial_Pathogens_GENRE_Database), a genome-scale metabolic model of Fusobacterium nucleatum: subsystems with one or two reactions
The model file names no subsystems; reactions are grouped by the subsystem or pathway that their identifiers have in BiGG, VMH, KEGG or MetaCyc, so a group may be only a fragment of its pathway.
Identifiers like aae:aq_835 are KEGG genes, often of other species, which seem to stand in for this genome's matching genes.

- Succinate + NAD ⇌ NADH + Fumarate + H+ in the cytosol. Nadh-Dependent Fumarate Reductase (EC 1.3.1.6), encoded by aae:aq_835 or hth:HTH_1512.
Subsystem: Carbon fixation pathways in prokaryotes

- 2 GSH + 15(S)-HPETE → Oxidized glutathione + 15(S)-HETE + H2O in the cytosol. Glutathione: 15-HPETE oxidoreductase (EC 1.11.1.9), encoded by ptl:AOT13_12015 or clh:IX49_16025.
- 5(S)-HPETE + 2 GSH → 5-HETE + H2O + Oxidized glutathione in the cytosol. Glutathione: 5-HPETE oxidoreductase (EC 1.11.1.9), encoded by ptl:AOT13_12015 or clh:IX49_16025.
Subsystem: Arachidonic acid metabolism

- Penam + H2O ⇌ Penicilloic acid + H+ in the cytosol. Penicillin hydrolase (EC 3.5.2.6), encoded by fnt:HMPREF0405_01724 or ped:ING2D1G_1600.
- Cephalosporin C + H2O ⇌ Deacetylcephalosporin C + Acetate + H+ in the cytosol. Cephalosporin-C acetylhdrolase (EC 3.1.1.41), encoded by bae:BATR1942_20230.
Subsystem: Penicillin and cephalosporin biosynthesis

- FMNH2 + NAD ⇌ FMN + NADH + H+ in the cytosol. FMNH2:NAD+ oxidoreductase (EC 1.5.1.-, 1.5.1.29, 1.5.1.39), encoded by dho:Dia5BBH33_16730.
- NADPH + FMN + H+ ⇌ NADP + FMNH2 in the cytosol. FMN reductase (EC 1.5.1.-, 1.5.1.29, 1.5.1.38), encoded by dho:Dia5BBH33_16730 or ter:Tery_3252 or bkw:BkAM31D_04205 or btc:CT43_CH1544.
Subsystem: Butirosin and neomycin biosynthesis

- CMP-KDO + kdo2-lipid iva ⇌ Kdo3-lipid IVA + CMP + H+ in the cytosol. Cmp-3-Deoxy-D-Manno-Oct-2-Ulosonate:(Kdo)2-Lipid Iva 3-Deoxy-D-Manno-Oct-2-Ulosonate Transferase [(2->8) Glycosidic Bond-Forming] (EC 2.4.99.14), encoded by aace:A0U92_05830 or hor:Hore_18890 or hhl:Halha_2401 or vai:BU251_00985.
Subsystem: Kdo transfer to lipid IVA III (Chlamydia)

- Long-chain acyl-CoA + 2 NADPH + 2 H+ ⇌ 1-Alcohol + 2 NADP + CoA in the cytosol. long-chain-primary-alcohol:NADP+ oxidoreductase (CoA-acylating) (EC 1.2.1.-), encoded by kii:KocCE7_09950.
Subsystem: Cutin, suberine and wax biosynthesis

- L-Alanine ⇌ D-Alanine in the cytosol. ALAR (EC 5.1.1.1), encoded by fhw:RN87_05475 or fus:HMPREF0409_01576.
- ATP + 2 D-Alanine → Ala-Ala + ADP + Phosphate + H+ in the cytosol. ALAALAr (EC 6.3.2.4), encoded by fnu:FN1454.
Subsystem: D-Alanine metabolism

- Acrylamide + H2O → Acrylate + NH3 in the cytosol. Acrylamidase (EC 3.5.1.4), encoded by lagg:B0E33_10030 or vei:Veis_0353.
- Acetyl-CoA + Acrylate ⇌ Acrylyl-CoA + Acetate in the cytosol. rxn03799 (EC 2.8.3.12), encoded by fpd:CTM68_10280 or fhw:RN87_11205.
Subsystem: Styrene degradation

- L-Tyrosine + H2O → Phenol + NH3 + Pyruvate in the cytosol. L-Tyrosine Phenol-Lyase (Deaminating; Pyruvate-Forming) (EC 4.1.99.2), encoded by fhw:RN87_01430 or fhw:RN87_05525.
- 3,4-Dihydroxymandelaldehyde + NADH + H+ ⇌ 3,4-Dihydroxyphenylethyleneglycol + NAD in the cytosol. 3,4-Dihydroxyphenylglycolaldehyde Reductase (EC 1.1.1.1), encoded by rpc:RPC_2974.
Subsystem: Tyrosine metabolism

- Tetracenomycin B2 → Tetracenomycin B3 in the cytosol. rxn04545, encoded by ag:CAP12605.
- Tetracenomycin A2 → Tetracenomycin E in the cytosol. S-Adenosyl-L-Methionine:Tetracenomycin-E O-Methyltransferase (EC 2.1.1.-), encoded by ag:CAP12605.
Subsystem: Biosynthesis of type II polyketide products

- Sulfatide + H2O ⇌ Cerebroside + Sulfate + H+ in the cytosol. Sulfatide sulfohydrolase (EC 3.1.6.1, 3.1.6.8), encoded by vir:X953_15095.
- Ceramide + UDP-glucose ⇌ Glucocerebroside + UDP in the cytosol. UDPglucose:N-acylsphingosine D-glucosyltransferase (EC 2.4.1.80), encoded by fnu:FN1845.
Subsystem: Sphingolipid metabolism

- Estrone 3-sulfate + H2O → Estrone + Sulfate + H+ in the cytosol. Estrone 3-sulfate sulfohydrolase (EC 3.1.6.1, 3.1.6.2), encoded by vir:X953_15095.
Subsystem: Steroid hormone biosynthesis

- Selenide + O-Acetyl-L-serine ⇌ Selenocysteine + Acetate in the cytosol. O3-Acetyl-L-serine acetate-lyase (adding hydrogen sulfide) (EC 2.5.1.47), encoded by fhw:RN87_09400 or fus:HMPREF0409_02231 or fhw:RN87_04200.
Subsystem: superpathway of seleno-compound metabolism

- H2CO3 + H+ ⇌ H2O + CO2 in the cytosol. Carbonic acid hydro-lyase (EC 4.2.1.1), encoded by app:CAP2UW1_4334.
Subsystem: cyanate degradation

- UTP + Glucose-1-phosphate ⇌ PPi + UDP-glucose in the cytosol. GALU (EC 2.7.7.9), encoded by fnt:HMPREF0405_00514 or fpd:CTM68_07440.
- 2,5-Dioxopentanoate + H2O + NADP ⇌ NADPH + 2-Oxoglutarate + 2 H+ in the cytosol. 2,5-dioxopentanoate:NADP+ 5-oxidoreductase (EC 1.2.1.26, 1.2.1.3), encoded by fhw:RN87_05310.
Subsystem: Pentose and glucuronate interconversions

- Dephospho-CoA + ATP ⇌ 2'-(5''-triphosphoribosyl)-3'-dephospho-CoA + Adenine in the cytosol. Atp:3'-Dephospho-Coa 5-Triphosphoribosyltransferase (EC 2.4.2.52, 2.7.8.25), encoded by fhw:RN87_04865 or cso:CLS_26930 or auh:AWM75_07060.
Subsystem: citrate lyase activation

- N-Cyclohexylformamide + H+ ⇌ Cyclohexyl isocyanide + H2O in the cytosol. N-cyclohexylformamide hydro-lyase (EC 4.2.1.103), encoded by aqb:D1818_24975 or lpak:GDS87_02230.
- 2-Oxepanone + H2O → 6-Hydroxyhexanoate + H+ in the cytosol. epsilon-Caprolactone lactonohydrolase (EC 3.1.1.-, 3.1.1.17), encoded by psl:Psta_4204.
Subsystem: Caprolactam degradation

- 13,14-Dihydroretinol + A ⇌ Retinol + AH2 in the cytosol. all-trans-13,14-dihydroretinol:acceptor 13,14-oxidoreductas (EC 1.3.99.23), encoded by chg:AXF12_05555.
- NAD + Retinol ⇌ Retinal + NADH + H+ in the cytosol. Retinol Dehydrogenase (EC 1.1.1.1, 1.1.1.105), encoded by rpc:RPC_2974.
Subsystem: Retinol metabolism

- 3-Oxostearoyl-CoA + NADPH + H+ ⇌ 3-Hydroxystearoyl-CoA + NADP in the cytosol. rxn07573 (EC 1.1.1.-), encoded by fnu:FN0494 or cyp:PCC8801_2383 or asac:ATHSA_1478.
Subsystem: Biosynthesis of unsaturated fatty acids

- Chloral hydrate + NADH + H+ ⇌ Trichloroethanol + H2O + NAD in the cytosol. Trichloroethanol:NAD+ oxidoreductase (EC 1.1.1.1), encoded by rpc:RPC_2974.
Subsystem: Metabolism of xenobiotics by cytochrome P450

- (2-Naphthyl)methanol + NAD ⇌ 2-Naphthaldehyde + NADH + H+ in the cytosol. Alcohol:Nad+ Oxidoreductase (EC 1.1.1.1), encoded by rpc:RPC_2974.
- 1-Naphthalenemethanol + NAD ⇌ 1-Naphthaldehyde + NADH + H+ in the cytosol. 1-Hydroxymethylnaphthalene:Nad+ Oxidoreductase (EC 1.1.1.1), encoded by rpc:RPC_2974.
Subsystem: Naphthalene degradation

- Molybdate + 5'-O-{[({[(5aR,8R,9aR)-2-amino-4-oxo-6-sulfanyl-7-sulfido-3,5,5a,8,9a,10-hexahydro-4H-pyrano[3,2-g]pteridin-8-yl]methoxy}phosphinato)oxy]phosphinato}adenosine + H+ ⇌ Mo-molybdopterin + H2O + AMP in the cytosol. Adenylyl-Molybdopterin:Molybdate Molybdate Transferase (Amp-Forming) (EC 2.10.1.1), encoded by iva:Isova_2221 or aai:AARI_04680.
Subsystem: molybdenum cofactor biosynthesis

- Glycerone + Phosphoenolpyruvate → Pyruvate + Glycerone-phosphate in the cytosol. Phosphoenolpyruvate:glycerone phosphotransferase (EC 2.7.1.121), encoded by fnt:HMPREF0405_01389 or cug:C1N91_08300 or aja:AJAP_06325 or serm:CLM71_17180 or fhw:RN87_00265 or fhw:RN87_00260.
Subsystem: glycerol degradation V

- D-Ribulose5-phosphate ⇌ D-Arabinose5-phosphate in the cytosol. D-Arabinose-5-Phosphate Aldose-Ketose-Isomerase (EC 5.3.1.13), encoded by fnc:HMPREF0946_00368.
Subsystem: superpathway of (Kdo)2-lipid A biosynthesis

- Aminofructose 6-phosphate + ribose-5-phosphate ⇌ Iminoerythrose 4-phosphate + Sedoheptulose7-phosphate in the cytosol. 1-deoxy-1-imino-D-erythrose 4-phosphate synthase (EC 2.2.1.1), encoded by fhw:RN87_10160 or fus:HMPREF0409_01204.
Subsystem: Biosynthesis of ansamycins

- D-fructose-6-phosphate + Glyceraldehyde3-phosphate ⇌ D-Erythrose4-phosphate + D-Xylulose5-phosphate in the cytosol. Transketolase, Putative (EC 2.2.1.1), encoded by fhw:RN87_10160 or fus:HMPREF0409_01204.
- Glycerone-phosphate + D-Erythrose4-phosphate ⇌ Sedoheptulose 1,7-bisphosphate in the cytosol. Sedoheptulose 1,7-Bisphosphate D-Glyceraldehyde-3-Phosphate-Lyase (EC 4.1.2.-, 4.1.2.13), encoded by fhw:RN87_10330.
Subsystem: Carbon fixation in photosynthetic organisms

- Farnesal ⇌ Farnesoic acid in the cytosol. rxn11532, encoded by fhw:RN87_05310.
Subsystem: Insect hormone biosynthesis

- L-threo-3-Methylaspartate ⇌ L-Glutamate in the cytosol. L-threo-3-Methylaspartate carboxy-aminomethylmutase (EC 5.4.99.1), encoded by fnu:FN1855 or fnc:HMPREF0946_01601.
Subsystem: C5-Branched dibasic acid metabolism

- H2O + Trehalose 6-phosphate ⇌ beta-D-Glucose + beta-D-Glucose 6-phosphate in the cytosol. R06113 (EC 3.2.1.122, 3.2.1.93), encoded by elp:P12B_c3817.
Subsystem: trehalose degradation I (low osmolarity)

- Acetyl-CoA + Butyryl-CoA ⇌ 3-Oxohexanoyl-CoA + CoA in the cytosol. Acetyl-Coa C-Acyltransferase, Putative / 3-Ketoacyl-Coa Thiolase, Putative (EC 2.3.1.16, 2.3.1.9), encoded by fhw:RN87_05495.
Subsystem: Fatty acid elongation

- 5-Hydroxyferuloyl-CoA + S-Adenosyl-L-methionine ⇌ Sinapoyl-CoA + S-Adenosyl-homocysteine + H+ in the cytosol. S-Adenosyl-L-Methionine:Caffeoyl-Coa 3-O-Methyltransferase (EC 2.1.1.104), encoded by fnu:FN0314.
Subsystem: Phenylpropanoid biosynthesis

- dTDP-3-oxo-4,6-dideoxy-D-glucose + L-Glutamate ⇌ dTDP-3-amino-3,4,6-trideoxy-D-glucose + 2-Oxoglutarate in the cytosol. Dtdp-3-Amino-3,4,6-Trideoxy-D-Glucose:2-Oxoglutarate Aminotransferase (EC 2.6.1.-), encoded by acti:UA75_17820.
Subsystem: Polyketide sugar unit biosynthesis

- GDP-mannose + Dolichyl phosphate + H+ ⇌ Dolichyl phosphate D-mannose + GDP in the cytosol. GDPmannose:dolichyl-phosphate O-beta-D-mannosyltransferase (EC 2.4.1.83), encoded by fnu:FN1094.
Subsystem: N-Glycan biosynthesis

- NAD + CoA + Propanal ⇌ NADH + H+ + Propionyl-CoA in the cytosol. Propanal:Nad+ Oxidoreductase (Coa-Acylating) (EC 1.2.1.-, 1.2.1.87), encoded by fhw:RN87_00245.
Subsystem: Xylene degradation

- L-3-Cyanoalanine + L-Glutamate ⇌ gamma-Glutamyl-beta-cyanoalanine + H2O in the cytosol. (5-Glutamyl)-peptide:amino-acid 5-glutamyltransferase (EC 2.3.2.2), encoded by fnc:HMPREF0946_00541.
Subsystem: Cyanoamino acid metabolism

- tRNA + DMAPP ⇌ tRNA containing 6-isopentenyladenosine + PPi in the cytosol. delta2-isopentenyl-diphosphate:tRNA isopentenyltransferase (EC 2.5.1.75), encoded by fus:HMPREF0409_01518.
Subsystem: Zeatin biosynthesis

- 3-Hydroxybutanoyl-CoA + NADP ⇌ NADPH + H+ + Acetoacetyl-CoA in the cytosol. (S)-3-Hydroxybutanoyl-CoA:NADP+ oxidoreductase (EC 1.1.1.157, 1.1.1.36), encoded by fpei:C4N17_05130.
Subsystem: acetyl-CoA fermentation to butanoate II

- 4-Methylmuconolactone → H+ + 3-Methyl-cis,cis-muconate in the cytosol. 4-Methylmuconolactone lyase (decyclizing) (EC 5.5.1.1, 5.5.1.7), encoded by rer:RER_54220.
- 3-Methyl-cis,cis-muconate + H+ ⇌ 3-Methylmuconolactone in the cytosol. muconate cycloisomerase (EC 5.5.1.1), encoded by rer:RER_54220.
Subsystem: Toluene degradation

- 4-Fluoromuconolactone → 3-Fluoro-cis,cis-muconate + H+ in the cytosol. 4-fluoromuconolactone lyase (decyclizing) (EC 5.5.1.1), encoded by rer:RER_54220.
Subsystem: Fluorobenzoate degradation

- 2 H2O → H2O2 + 2 GSH in the cytosol. rxn48170_c (EC 1.11.1.9), no gene assigned.
Subsystem: reactive oxygen species degradation

- Glycerol-3-phosphate + Stearoyl-[acyl-carrier protein] ⇌ 1-octadecanoyl-sn-glycerol 3-phosphate + ACP in the cytosol. glycerol-3-phosphate acyltransferase (C18:0), no gene assigned.
Subsystem: oleate biosynthesis III (cyanobacteria)

- O2 [extracellular] + 4 H+ [extracellular] + 2 Ubiquinol-8 [extracellular] → 2 H2O [cytosol] + 4 H+ [cytosol] + 2 Ubiquinone-8 [cytosol]. Ubiquinol Oxidase (EC 1.10.3.-), no gene assigned.
Subsystem: pyruvate to cytochrome bo oxidase electron transfer

- L-Alanine → Pyruvate + L-Tyrosine in the cytosol. rxn45449_c, no gene assigned.
Subsystem: L-tyrosine degradation III

- CoA + Stearoyl-[acyl-carrier protein] ⇌ strcoa + ACP in the cytosol. rxn40849_c, no gene assigned.
Subsystem: stearate biosynthesis III (fungi)

- H2O → Chitobiose in the cytosol. RXN-12309 (EC 3.2.1.-), no gene assigned.
Subsystem: chitin degradation I (archaea)

- 11 NADPH + S-Adenosyl-L-methionine + Acetyl-CoA + 18 H+ + 8 Malonyl-CoA → Dihydromonacolin L + 6 H2O + 11 NADP + 9 CoA + 8 CO2 + S-Adenosyl-homocysteine in the cytosol. Acyl-Coa:Malonyl-Coa C-Acyltransferase (Decarboxylating, Oxoacyl- And Enoyl-Reducing, Thioester-Hydrolysing) (EC 2.3.1.161), no gene assigned.
Subsystem: lovastatin biosynthesis

- L-Glutamate → L-Glutamine + Chorismate in the cytosol. rxn47399_c (EC 2.6.1.85), no gene assigned.
Subsystem: superpathway of chorismate metabolism

- Co2+ + Sirohydrochlorin ⇌ 2 H+ in the cytosol. rxn41859_c (EC 4.99.1.3), no gene assigned.
Subsystem: adenosylcobalamin biosynthesis I (anaerobic)

- D-Glucose [extracellular] + H+ [extracellular] ⇌ D-Glucose [cytosol] + H+ [cytosol]. D-glucose transport in via proton symport, no gene assigned.
Subsystem: 1,3-propanediol biosynthesis (engineered)

- 2 Oxidized-ferredoxins + NAD + 2 H2 ⇌ 2 Reduced-ferredoxins + NADH + 3 H+ in the cytosol. bifurcating [FeFe] hydrogenase (EC 1.12.1.4), no gene assigned.
Subsystem: hydrogen production I

- 16 H2O + 16 ATP + N2 + 8 Reduced-ferredoxins ⇌ 16 ADP + 16 Phosphate + 2 NH3 + 6 H+ + H2 + 8 Oxidized-ferredoxins in the cytosol. NITROGENASE-RXN (EC 1.18.6.1), no gene assigned.
Subsystem: nitrogen fixation I (ferredoxin)